Reactions with no subsystem in Saccharomyces cerevisiae S288C (part 37 of 132)
Subsystem of modelSCE_EST (edkerk/pcSecYeastSpecies), a genome-scale metabolic model of Saccharomyces cerevisiae S288C. It holds 21264 reactions and 874 genes.

7164. YHR190W_ERAD2B
   YHR190W_misf -> YHR190W_misf_G1  (endoplasmic reticulum)

7165. YHR190W_ER no real function3 (YHR190W_ERAD3B)
   YHR190W_misf_G1 -> YHR190W_misf_G2  (endoplasmic reticulum)

7166. YHR190W_ER no real function4 (YHR190W_ERAD4B)
   YHR190W_misf_G2 -> YHR190W_misf_G3  (endoplasmic reticulum)

7167. YHR190W_GPImisfoldII (YHR190W_ERAD5B)
   YHR190W_misf_G3 -> YHR190W_misf_G4  (endoplasmic reticulum)

7168. YHR190W sec Cue1p Ubc6p Ubc7p Hrd1p Hrd3p Der1p complex (YHR190W_ERADM_sec_Cue1p_Ubc6p_Ubc7p_Hrd1p_Hrd3p_Der1p_complex)
   YHR190W_misf_G4 -> YHR190W_misf_G5  (endoplasmic reticulum)

7169. YHR190W_ERADM2_sec_Cue1p_Ubc6p_Ubc7p_Doa10p_complex
   YHR190W_misf_G4 -> YHR190W_misf_G5  (endoplasmic reticulum)

7170. YHR190W_cycle_accumulation
   YHR190W_misf -> YHR190W_misf2  (endoplasmic reticulum)

7171. YHR190W cycle accumulation sec acc kar2p complex (YHR190W_cycle_accumulation_sec_acc_Kar2p_complex)
   110 H2O + 110 ATP + YHR190W_misf2 -> 110 H+ + 110 phosphate + 110 ADP + YHR190W_misfolding_acc  (endoplasmic reticulum)

7172. YHR190W ERAD sec Dsk2p Rad23p Uba1p complex (YHR190W_ERAD7C_sec_Dsk2p_Rad23p_Uba1p_complex)
   YHR190W_misf_G6 -> YHR190W_misfolding  (cytoplasm)

7173. YHR190W_degradation_misfolding_c
   YHR190W_misfolding -> YHR190W_subunit  (cytoplasm)

7174. r_YHR190W_subunit_degradation
   577 H2O + 577 ATP + YHR190W_subunit -> 577 H+ + 577 phosphate + 33 L-glutamate + 12 L-methionine + 21 L-alanine + 18 L-glutamine + 577 ADP + 27 L-aspartate + 16 L-glycine + 18 L-arginine + 22 L-asparagine + 21 L-serine + 8 L-cysteine + 14 L-histidine + 32 L-isoleucine + 16 L-proline + 20 L-threonine + 3 L-tryptophan + 23 L-tyrosine + 64 L-leucine + 29 L-lysine + 22 L-phenylalanine + 26 L-valine  (cytoplasm)

7175. YHR190W_COPII_TransM_ERGL1B_sec_Sec12p_Sar1p_Sec23p_Sec24p_Bet1p_Bos1p_complex Pre budding complex forming for soluble proteins (YHR190W_COPII_TransM_ERGL1B_sec_Sec12p_Sar1p_Sec23p_Sec24p_Bet1p_Bos1p_complex)
   H2O + GTP + YHR190W -> H+ + phosphate + GDP + YHR190W_COP_coated  (endoplasmic reticulum)

7176. YHR190W Mature (YHR190W_Mature)
   YHR190W -> YHR190W_mature  (Golgi)

7177. YHR208W folding into m (YHR208W_folding_m)
   YHR208W_peptide -> YHR208W_folding  (mitochondrion)

7178. YHR208W Misfolding (YHR208W_misfold_m)
   YHR208W_folding -> YHR208W_misfolding  (mitochondrion)

7179. YHR208W Misfolding (YHR208W_degradation_misfolding_m)
   YHR208W_misfolding -> YHR208W_subunit  (mitochondrion)

7180. YHR215W_degradation_misfolding_c
   YHR215W_misfolding -> YHR215W_subunit  (cytoplasm)

7181. r_YHR215W_subunit_degradation
   585 H2O + 585 ATP + YHR215W_subunit -> 585 H+ + 585 phosphate + 24 L-glutamate + 8 L-methionine + 25 L-alanine + 16 L-glutamine + 585 ADP + 33 L-aspartate + 30 L-glycine + 15 L-arginine + 32 L-asparagine + 36 L-serine + 9 L-cysteine + 9 L-histidine + 22 L-isoleucine + 13 L-proline + 37 L-threonine + 7 L-tryptophan + 27 L-tyrosine + 32 L-leucine + 24 L-lysine + 26 L-phenylalanine + 26 L-valine  (cytoplasm)

7182. YHR215W M8 GLNG Golgi N linked glycosylation I sec Och1p complex (YHR215W_GLNG_Golgi_N_linked_glycosylation_I_sec_Och1p_complex)
   10 GDP-alpha-D-mannose + YHR215W_M8 -> 10 GDP + YHR215W_M8_GNG_G1  (Golgi)

7183. YHR215W M8 GLNG Golgi N linked glycosylation II sec MPOLI complex (YHR215W_GLNG_Golgi_N_linked_glycosylation_II_sec_MPOLI_complex)
   90 GDP-alpha-D-mannose + YHR215W_M8_GNG_G1 -> 90 GDP + YHR215W_M8_GNG_G2  (Golgi)

7184. YHR215W M8 GLNG Golgi N linked glycosylation III sec MPoLII complex (YHR215W_GLNG_Golgi_N_linked_glycosylation_III_sec_MPoLII_complex)
   300 GDP-alpha-D-mannose + YHR215W_M8_GNG_G2 -> 300 GDP + YHR215W_M8_GNG_G3  (Golgi)

7185. YHR215W M8 GLNG Golgi N linked glycosylation II sec Mnn1p Mnn2p Mnn5p complex (YHR215W_GLNG_Golgi_N_linked_glycosylation_II_sec_Mnn1p_Mnn2p_Mnn5p_complex)
   10 GDP-alpha-D-mannose + YHR215W_M8_GNG_G3 -> 10 GDP + YHR215W_M8_GNG_G4  (Golgi)

7186. YHR215W_M8_GNG_G4 Mature (YHR215W_Mature)
   YHR215W_M8_GNG_G4 -> YHR215W_M8_GNG_G4_mature  (Golgi)

7187. YIL006W folding into m (YIL006W_folding_m)
   YIL006W_peptide -> YIL006W_folding  (mitochondrion)

7188. YIL006W Misfolding (YIL006W_misfold_m)
   YIL006W_folding -> YIL006W_misfolding  (mitochondrion)

7189. YIL006W Misfolding (YIL006W_degradation_misfolding_m)
   YIL006W_misfolding -> YIL006W_subunit  (mitochondrion)

7190. YIL009W ERAD misfold sec Kar2p complex (YIL009W_misfold_ERAD_sec_Kar2p_complex)
   17 H2O + 17 ATP + YIL009W -> 17 H+ + 17 phosphate + 17 ADP + YIL009W_misf  (endoplasmic reticulum)

7191. YIL009W_ERAD2B
   YIL009W_misf -> YIL009W_misf_G1  (endoplasmic reticulum)

7192. YIL009W_ER no real function3 (YIL009W_ERAD3B)
   YIL009W_misf_G1 -> YIL009W_misf_G2  (endoplasmic reticulum)

7193. YIL009W_ER no real function4 (YIL009W_ERAD4B)
   YIL009W_misf_G2 -> YIL009W_misf_G3  (endoplasmic reticulum)

7194. YIL009W_GPImisfoldII (YIL009W_ERAD5B)
   YIL009W_misf_G3 -> YIL009W_misf_G4  (endoplasmic reticulum)

7195. YIL009W_Survaliancecplx formation of misfoled protein_Yos9p_Hrd3p_Hrd1p_Usa1p_Der1p (YIL009W_ERADL_sec_Cue1p_Ubc6p_Ubc7p_Yos9p_Hrd1p_Hrd3p_Der1p_Usa1p_complex)
   YIL009W_misf_G4 -> YIL009W_misf_G5  (endoplasmic reticulum)

7196. YIL009W_cycle_accumulation
   YIL009W_misf -> YIL009W_misf2  (endoplasmic reticulum)

7197. YIL009W cycle accumulation sec acc kar2p complex (YIL009W_cycle_accumulation_sec_acc_Kar2p_complex)
   170 H2O + 170 ATP + YIL009W_misf2 -> 170 H+ + 170 phosphate + 170 ADP + YIL009W_misfolding_acc  (endoplasmic reticulum)

7198. YIL009W ERAD sec Dsk2p Rad23p Uba1p complex (YIL009W_ERAD7C_sec_Dsk2p_Rad23p_Uba1p_complex)
   YIL009W_misf_G6 -> YIL009W_misfolding  (cytoplasm)

7199. YIL009W_degradation_misfolding_c
   YIL009W_misfolding -> YIL009W_subunit  (cytoplasm)

7200. r_YIL009W_subunit_degradation
   902 H2O + 902 ATP + YIL009W_subunit -> 902 H+ + 902 phosphate + 49 L-glutamate + 19 L-methionine + 45 L-alanine + 13 L-glutamine + 902 ADP + 29 L-aspartate + 51 L-glycine + 28 L-arginine + 29 L-asparagine + 44 L-serine + 10 L-cysteine + 16 L-histidine + 56 L-isoleucine + 28 L-proline + 34 L-threonine + 11 L-tryptophan + 27 L-tyrosine + 52 L-leucine + 67 L-lysine + 28 L-phenylalanine + 59 L-valine  (cytoplasm)

7201. YIL009W_s_COPII_normal_ERGL1A_sec_Sec12p_Sar1p_Sec23p_Sec24p_Erv29p_Bet1p_Bos1p_complex Pre budding complex forming for soluble proteins (YIL009W_COPII_normal_ERGL1A_sec_Sec12p_Sar1p_Sec23p_Sec24p_Erv29p_Bet1p_Bos1p_complex)
   H2O + GTP + YIL009W -> H+ + phosphate + GDP + YIL009W_COP_coated  (endoplasmic reticulum)

7202. YIL009W Mature (YIL009W_Mature)
   YIL009W -> YIL009W_mature  (Golgi)

7203. YIL010W_DSB_PDI_BIP_NEFS_complex Formation of folding complex with Kar2ATP and disulfide bond formation (YIL010W_DSB_sec_BIP_NEFS_complex)
   5.4 H2O + 5.4 ATP + YIL010W -> 5.4 H+ + 5.4 phosphate + 5.4 ADP + YIL010W_Kar2ATPcplx  (endoplasmic reticulum)

7204. YIL010W DSB ERAD sec Dsk2p Rad23p Uba1p complex (YIL010W_ERAD7C_sec_Dsk2p_Rad23p_Uba1p_complex)
   YIL010W_DSB_misf_G6 -> YIL010W_misfolding  (cytoplasm)

7205. YIL010W_degradation_misfolding_c
   YIL010W_misfolding -> YIL010W_subunit  (cytoplasm)

7206. r_YIL010W_subunit_degradation
   279 H2O + 279 ATP + YIL010W_subunit -> 279 H+ + 279 phosphate + 19 L-glutamate + 3 L-methionine + 14 L-alanine + 7 L-glutamine + 279 ADP + 10 L-aspartate + 10 L-glycine + 12 L-arginine + 11 L-asparagine + 20 L-serine + 2 L-cysteine + 3 L-histidine + 12 L-isoleucine + 12 L-proline + 8 L-threonine + 4 L-tyrosine + 18 L-leucine + 25 L-lysine + 10 L-phenylalanine + 16 L-valine  (cytoplasm)

7207. YIL010W_DSB Mature (YIL010W_Mature)
   YIL010W_DSB -> YIL010W_DSB_mature  (Golgi)

7208. YIL013C_degradation_misfolding_c
   YIL013C_misfolding -> YIL013C_subunit  (cytoplasm)

7209. r_YIL013C_subunit_degradation
   1834 H2O + 1834 ATP + YIL013C_subunit -> 1834 H+ + 1834 phosphate + 69 L-glutamate + 33 L-methionine + 80 L-alanine + 51 L-glutamine + 1834 ADP + 67 L-aspartate + 69 L-glycine + 50 L-arginine + 71 L-asparagine + 124 L-serine + 33 L-cysteine + 35 L-histidine + 98 L-isoleucine + 52 L-proline + 86 L-threonine + 20 L-tryptophan + 65 L-tyrosine + 143 L-leucine + 76 L-lysine + 98 L-phenylalanine + 92 L-valine  (cytoplasm)

7210. YIL013C M8 GLNG Golgi N linked glycosylation I sec Och1p complex (YIL013C_GLNG_Golgi_N_linked_glycosylation_I_sec_Och1p_complex)
   4 GDP-alpha-D-mannose + YIL013C_M8 -> 4 GDP + YIL013C_M8_GNG_G1  (Golgi)

7211. YIL013C M8 GLNG Golgi N linked glycosylation II sec MPOLI complex (YIL013C_GLNG_Golgi_N_linked_glycosylation_II_sec_MPOLI_complex)
   36 GDP-alpha-D-mannose + YIL013C_M8_GNG_G1 -> 36 GDP + YIL013C_M8_GNG_G2  (Golgi)

7212. YIL013C M8 GLNG Golgi N linked glycosylation III sec MPoLII complex (YIL013C_GLNG_Golgi_N_linked_glycosylation_III_sec_MPoLII_complex)
   120 GDP-alpha-D-mannose + YIL013C_M8_GNG_G2 -> 120 GDP + YIL013C_M8_GNG_G3  (Golgi)

7213. YIL013C M8 GLNG Golgi N linked glycosylation II sec Mnn1p Mnn2p Mnn5p complex (YIL013C_GLNG_Golgi_N_linked_glycosylation_II_sec_Mnn1p_Mnn2p_Mnn5p_complex)
   4 GDP-alpha-D-mannose + YIL013C_M8_GNG_G3 -> 4 GDP + YIL013C_M8_GNG_G4  (Golgi)

7214. YIL013C_M8_GNG_G4 Mature (YIL013C_Mature)
   YIL013C_M8_GNG_G4 -> YIL013C_M8_GNG_G4_mature  (Golgi)

7215. YIL023C_degradation_misfolding_c
   YIL023C_misfolding -> YIL023C_subunit  (cytoplasm)

7216. r_YIL023C_subunit_degradation
   422 H2O + 422 ATP + YIL023C_subunit -> 422 H+ + 422 phosphate + 11 L-glutamate + 10 L-methionine + 27 L-alanine + 11 L-glutamine + 422 ADP + 11 L-aspartate + 24 L-glycine + 7 L-arginine + 12 L-asparagine + 35 L-serine + 3 L-cysteine + 18 L-histidine + 27 L-isoleucine + 10 L-proline + 21 L-threonine + 2 L-tryptophan + 5 L-tyrosine + 38 L-leucine + 10 L-lysine + 22 L-phenylalanine + 22 L-valine  (cytoplasm)

7217. YIL023C M8 GLNG Golgi N linked glycosylation I sec Och1p complex (YIL023C_GLNG_Golgi_N_linked_glycosylation_I_sec_Och1p_complex)
   3 GDP-alpha-D-mannose + YIL023C_M8 -> 3 GDP + YIL023C_M8_GNG_G1  (Golgi)

7218. YIL023C M8 GLNG Golgi N linked glycosylation II sec MPOLI complex (YIL023C_GLNG_Golgi_N_linked_glycosylation_II_sec_MPOLI_complex)
   27 GDP-alpha-D-mannose + YIL023C_M8_GNG_G1 -> 27 GDP + YIL023C_M8_GNG_G2  (Golgi)

7219. YIL023C M8 GLNG Golgi N linked glycosylation III sec MPoLII complex (YIL023C_GLNG_Golgi_N_linked_glycosylation_III_sec_MPoLII_complex)
   90 GDP-alpha-D-mannose + YIL023C_M8_GNG_G2 -> 90 GDP + YIL023C_M8_GNG_G3  (Golgi)

7220. YIL023C M8 GLNG Golgi N linked glycosylation II sec Mnn1p Mnn2p Mnn5p complex (YIL023C_GLNG_Golgi_N_linked_glycosylation_II_sec_Mnn1p_Mnn2p_Mnn5p_complex)
   3 GDP-alpha-D-mannose + YIL023C_M8_GNG_G3 -> 3 GDP + YIL023C_M8_GNG_G4  (Golgi)

7221. YIL023C_M8_GNG_G4 Mature (YIL023C_Mature)
   YIL023C_M8_GNG_G4 -> YIL023C_M8_GNG_G4_mature  (Golgi)

7222. YIL043C ERAD misfold sec Kar2p complex (YIL043C_misfold_ERAD_sec_Kar2p_complex)
   7 H2O + 7 ATP + YIL043C -> 7 H+ + 7 phosphate + 7 ADP + YIL043C_misf  (endoplasmic reticulum)

7223. YIL043C_ERAD2B
   YIL043C_misf -> YIL043C_misf_G1  (endoplasmic reticulum)

7224. YIL043C_ER no real function3 (YIL043C_ERAD3B)
   YIL043C_misf_G1 -> YIL043C_misf_G2  (endoplasmic reticulum)

7225. YIL043C_ER no real function4 (YIL043C_ERAD4B)
   YIL043C_misf_G2 -> YIL043C_misf_G3  (endoplasmic reticulum)

7226. YIL043C_GPImisfoldII (YIL043C_ERAD5B)
   YIL043C_misf_G3 -> YIL043C_misf_G4  (endoplasmic reticulum)

7227. YIL043C sec Cue1p Ubc6p Ubc7p Hrd1p Hrd3p Der1p complex (YIL043C_ERADM_sec_Cue1p_Ubc6p_Ubc7p_Hrd1p_Hrd3p_Der1p_complex)
   YIL043C_misf_G4 -> YIL043C_misf_G5  (endoplasmic reticulum)

7228. YIL043C_ERADM2_sec_Cue1p_Ubc6p_Ubc7p_Doa10p_complex
   YIL043C_misf_G4 -> YIL043C_misf_G5  (endoplasmic reticulum)

7229. YIL043C_cycle_accumulation
   YIL043C_misf -> YIL043C_misf2  (endoplasmic reticulum)

7230. YIL043C cycle accumulation sec acc kar2p complex (YIL043C_cycle_accumulation_sec_acc_Kar2p_complex)
   70 H2O + 70 ATP + YIL043C_misf2 -> 70 H+ + 70 phosphate + 70 ADP + YIL043C_misfolding_acc  (endoplasmic reticulum)

7231. YIL043C ERAD sec Dsk2p Rad23p Uba1p complex (YIL043C_ERAD7C_sec_Dsk2p_Rad23p_Uba1p_complex)
   YIL043C_misf_G6 -> YIL043C_misfolding  (cytoplasm)

7232. YIL043C_degradation_misfolding_c
   YIL043C_misfolding -> YIL043C_subunit  (cytoplasm)

7233. r_YIL043C_subunit_degradation
   341 H2O + 341 ATP + YIL043C_subunit -> 341 H+ + 341 phosphate + 11 L-glutamate + 11 L-methionine + 12 L-alanine + 7 L-glutamine + 341 ADP + 18 L-aspartate + 22 L-glycine + 10 L-arginine + 10 L-asparagine + 15 L-serine + 2 L-cysteine + 8 L-histidine + 22 L-isoleucine + 17 L-proline + 16 L-threonine + L-tryptophan + 9 L-tyrosine + 21 L-leucine + 23 L-lysine + 10 L-phenylalanine + 19 L-valine  (cytoplasm)

7234. YIL043C_COPII_TransM_ERGL1B_sec_Sec12p_Sar1p_Sec23p_Sec24p_Bet1p_Bos1p_complex Pre budding complex forming for soluble proteins (YIL043C_COPII_TransM_ERGL1B_sec_Sec12p_Sar1p_Sec23p_Sec24p_Bet1p_Bos1p_complex)
   H2O + GTP + YIL043C -> H+ + phosphate + GDP + YIL043C_COP_coated  (endoplasmic reticulum)

7235. YIL043C Mature (YIL043C_Mature)
   YIL043C -> YIL043C_mature  (Golgi)

7236. YIL048W ERAD misfold sec Kar2p complex (YIL048W_misfold_ERAD_sec_Kar2p_complex)
   29 H2O + 29 ATP + YIL048W -> 29 H+ + 29 phosphate + 29 ADP + YIL048W_misf  (endoplasmic reticulum)

7237. YIL048W_ERAD2B
   YIL048W_misf -> YIL048W_misf_G1  (endoplasmic reticulum)

7238. YIL048W_ER no real function3 (YIL048W_ERAD3B)
   YIL048W_misf_G1 -> YIL048W_misf_G2  (endoplasmic reticulum)

7239. YIL048W_ER no real function4 (YIL048W_ERAD4B)
   YIL048W_misf_G2 -> YIL048W_misf_G3  (endoplasmic reticulum)

7240. YIL048W_GPImisfoldII (YIL048W_ERAD5B)
   YIL048W_misf_G3 -> YIL048W_misf_G4  (endoplasmic reticulum)

7241. YIL048W sec Cue1p Ubc6p Ubc7p Hrd1p Hrd3p Der1p complex (YIL048W_ERADM_sec_Cue1p_Ubc6p_Ubc7p_Hrd1p_Hrd3p_Der1p_complex)
   YIL048W_misf_G4 -> YIL048W_misf_G5  (endoplasmic reticulum)

7242. YIL048W_ERADM2_sec_Cue1p_Ubc6p_Ubc7p_Doa10p_complex
   YIL048W_misf_G4 -> YIL048W_misf_G5  (endoplasmic reticulum)

7243. YIL048W_cycle_accumulation
   YIL048W_misf -> YIL048W_misf2  (endoplasmic reticulum)

7244. YIL048W cycle accumulation sec acc kar2p complex (YIL048W_cycle_accumulation_sec_acc_Kar2p_complex)
   290 H2O + 290 ATP + YIL048W_misf2 -> 290 H+ + 290 phosphate + 290 ADP + YIL048W_misfolding_acc  (endoplasmic reticulum)

7245. YIL048W ERAD sec Dsk2p Rad23p Uba1p complex (YIL048W_ERAD7C_sec_Dsk2p_Rad23p_Uba1p_complex)
   YIL048W_misf_G6 -> YIL048W_misfolding  (cytoplasm)

7246. YIL048W_degradation_misfolding_c
   YIL048W_misfolding -> YIL048W_subunit  (cytoplasm)

7247. r_YIL048W_subunit_degradation
   1496 H2O + 1496 ATP + YIL048W_subunit -> 1496 H+ + 1496 phosphate + 60 L-glutamate + 26 L-methionine + 65 L-alanine + 41 L-glutamine + 1496 ADP + 73 L-aspartate + 47 L-glycine + 49 L-arginine + 60 L-asparagine + 104 L-serine + 17 L-cysteine + 29 L-histidine + 79 L-isoleucine + 37 L-proline + 79 L-threonine + 12 L-tryptophan + 44 L-tyrosine + 129 L-leucine + 68 L-lysine + 52 L-phenylalanine + 81 L-valine  (cytoplasm)

7248. YIL048W_COPII_TransM_ERGL1B_sec_Sec12p_Sar1p_Sec23p_Sec24p_Bet1p_Bos1p_complex Pre budding complex forming for soluble proteins (YIL048W_COPII_TransM_ERGL1B_sec_Sec12p_Sar1p_Sec23p_Sec24p_Bet1p_Bos1p_complex)
   H2O + GTP + YIL048W -> H+ + phosphate + GDP + YIL048W_COP_coated  (endoplasmic reticulum)

7249. YIL048W Mature (YIL048W_Mature)
   YIL048W -> YIL048W_mature  (Golgi)

7250. YIL066C_DSB_PDI_BIP_NEFS_complex Formation of folding complex with Kar2ATP and disulfide bond formation (YIL066C_DSB_sec_BIP_NEFS_complex)
   21.75 H2O + 21.75 ATP + YIL066C -> 21.75 H+ + 21.75 phosphate + 21.75 ADP + YIL066C_Kar2ATPcplx  (endoplasmic reticulum)

7251. YIL066C DSB ERAD sec Dsk2p Rad23p Uba1p complex (YIL066C_ERAD7C_sec_Dsk2p_Rad23p_Uba1p_complex)
   YIL066C_DSB_misf_G6 -> YIL066C_misfolding  (cytoplasm)

7252. YIL066C_degradation_misfolding_c
   YIL066C_misfolding -> YIL066C_subunit  (cytoplasm)

7253. r_YIL066C_subunit_degradation
   1129 H2O + 1129 ATP + YIL066C_subunit -> 1129 H+ + 1129 phosphate + 58 L-glutamate + 27 L-methionine + 70 L-alanine + 34 L-glutamine + 1129 ADP + 49 L-aspartate + 48 L-glycine + 39 L-arginine + 41 L-asparagine + 66 L-serine + 13 L-cysteine + 19 L-histidine + 58 L-isoleucine + 41 L-proline + 61 L-threonine + 12 L-tryptophan + 37 L-tyrosine + 67 L-leucine + 51 L-lysine + 31 L-phenylalanine + 48 L-valine  (cytoplasm)

7254. YIL066C_DSB Mature (YIL066C_Mature)
   YIL066C_DSB -> YIL066C_DSB_mature  (Golgi)

7255. YIL094C folding into m (YIL094C_folding_m)
   YIL094C_peptide -> YIL094C_folding  (mitochondrion)

7256. YIL094C Misfolding (YIL094C_misfold_m)
   YIL094C_folding -> YIL094C_misfolding  (mitochondrion)

7257. YIL094C Misfolding (YIL094C_degradation_misfolding_m)
   YIL094C_misfolding -> YIL094C_subunit  (mitochondrion)

7258. YIL099W ERAD misfold sec Kar2p complex (YIL099W_misfold_ERAD_sec_Kar2p_complex)
   14 H2O + 14 ATP + YIL099W -> 14 H+ + 14 phosphate + 14 ADP + YIL099W_misf  (endoplasmic reticulum)

7259. YIL099W_ERAD2B
   YIL099W_misf -> YIL099W_misf_G1  (endoplasmic reticulum)

7260. YIL099W_ER no real function3 (YIL099W_ERAD3B)
   YIL099W_misf_G1 -> YIL099W_misf_G2  (endoplasmic reticulum)

7261. YIL099W_ER no real function4 (YIL099W_ERAD4B)
   YIL099W_misf_G2 -> YIL099W_misf_G3  (endoplasmic reticulum)

7262. YIL099W_GPImisfoldII (YIL099W_ERAD5B)
   YIL099W_misf_G3 -> YIL099W_misf_G4  (endoplasmic reticulum)

7263. YIL099W_Survaliancecplx formation of misfoled protein_Yos9p_Hrd3p_Hrd1p_Usa1p_Der1p (YIL099W_ERADL_sec_Cue1p_Ubc6p_Ubc7p_Yos9p_Hrd1p_Hrd3p_Der1p_Usa1p_complex)
   YIL099W_misf_G4 -> YIL099W_misf_G5  (endoplasmic reticulum)

7264. YIL099W_cycle_accumulation
   YIL099W_misf -> YIL099W_misf2  (endoplasmic reticulum)

7265. YIL099W cycle accumulation sec acc kar2p complex (YIL099W_cycle_accumulation_sec_acc_Kar2p_complex)
   140 H2O + 140 ATP + YIL099W_misf2 -> 140 H+ + 140 phosphate + 140 ADP + YIL099W_misfolding_acc  (endoplasmic reticulum)

7266. YIL099W ERAD sec Dsk2p Rad23p Uba1p complex (YIL099W_ERAD7C_sec_Dsk2p_Rad23p_Uba1p_complex)
   YIL099W_misf_G6 -> YIL099W_misfolding  (cytoplasm)

7267. YIL099W_degradation_misfolding_c
   YIL099W_misfolding -> YIL099W_subunit  (cytoplasm)

7268. r_YIL099W_subunit_degradation
   686 H2O + 686 ATP + YIL099W_subunit -> 686 H+ + 686 phosphate + 22 L-glutamate + 8 L-methionine + 36 L-alanine + 25 L-glutamine + 686 ADP + 37 L-aspartate + 37 L-glycine + 16 L-arginine + 34 L-asparagine + 47 L-serine + 2 L-cysteine + 14 L-histidine + 37 L-isoleucine + 22 L-proline + 32 L-threonine + 13 L-tryptophan + 23 L-tyrosine + 50 L-leucine + 16 L-lysine + 28 L-phenylalanine + 30 L-valine  (cytoplasm)

7269. YIL099W_s_COPII_normal_ERGL1A_sec_Sec12p_Sar1p_Sec23p_Sec24p_Erv29p_Bet1p_Bos1p_complex Pre budding complex forming for soluble proteins (YIL099W_COPII_normal_ERGL1A_sec_Sec12p_Sar1p_Sec23p_Sec24p_Erv29p_Bet1p_Bos1p_complex)
   H2O + GTP + YIL099W -> H+ + phosphate + GDP + YIL099W_COP_coated  (endoplasmic reticulum)

7270. YIL099W Mature (YIL099W_Mature)
   YIL099W -> YIL099W_mature  (Golgi)

7271. YIL111W folding into m (YIL111W_folding_m)
   YIL111W_peptide -> YIL111W_folding  (mitochondrion)

7272. YIL111W Misfolding (YIL111W_misfold_m)
   YIL111W_folding -> YIL111W_misfolding  (mitochondrion)

7273. YIL111W Misfolding (YIL111W_degradation_misfolding_m)
   YIL111W_misfolding -> YIL111W_subunit  (mitochondrion)

7274. YIL124W ERAD misfold sec Kar2p complex (YIL124W_misfold_ERAD_sec_Kar2p_complex)
   7 H2O + 7 ATP + YIL124W -> 7 H+ + 7 phosphate + 7 ADP + YIL124W_misf  (endoplasmic reticulum)

7275. YIL124W_ERAD2B
   YIL124W_misf -> YIL124W_misf_G1  (endoplasmic reticulum)

7276. YIL124W_ER no real function3 (YIL124W_ERAD3B)
   YIL124W_misf_G1 -> YIL124W_misf_G2  (endoplasmic reticulum)

7277. YIL124W_ER no real function4 (YIL124W_ERAD4B)
   YIL124W_misf_G2 -> YIL124W_misf_G3  (endoplasmic reticulum)

7278. YIL124W_GPImisfoldII (YIL124W_ERAD5B)
   YIL124W_misf_G3 -> YIL124W_misf_G4  (endoplasmic reticulum)

7279. YIL124W_Survaliancecplx formation of misfoled protein_Yos9p_Hrd3p_Hrd1p_Usa1p_Der1p (YIL124W_ERADL_sec_Cue1p_Ubc6p_Ubc7p_Yos9p_Hrd1p_Hrd3p_Der1p_Usa1p_complex)
   YIL124W_misf_G4 -> YIL124W_misf_G5  (endoplasmic reticulum)

7280. YIL124W_cycle_accumulation
   YIL124W_misf -> YIL124W_misf2  (endoplasmic reticulum)

7281. YIL124W cycle accumulation sec acc kar2p complex (YIL124W_cycle_accumulation_sec_acc_Kar2p_complex)
   70 H2O + 70 ATP + YIL124W_misf2 -> 70 H+ + 70 phosphate + 70 ADP + YIL124W_misfolding_acc  (endoplasmic reticulum)

7282. YIL124W ERAD sec Dsk2p Rad23p Uba1p complex (YIL124W_ERAD7C_sec_Dsk2p_Rad23p_Uba1p_complex)
   YIL124W_misf_G6 -> YIL124W_misfolding  (cytoplasm)

7283. YIL124W_degradation_misfolding_c
   YIL124W_misfolding -> YIL124W_subunit  (cytoplasm)

7284. r_YIL124W_subunit_degradation
   386 H2O + 386 ATP + YIL124W_subunit -> 386 H+ + 386 phosphate + 14 L-glutamate + 9 L-methionine + 29 L-alanine + 9 L-glutamine + 386 ADP + 16 L-aspartate + 20 L-glycine + 12 L-arginine + 16 L-asparagine + 19 L-serine + 4 L-cysteine + 3 L-histidine + 18 L-isoleucine + 15 L-proline + 13 L-threonine + L-tryptophan + 11 L-tyrosine + 25 L-leucine + 27 L-lysine + 17 L-phenylalanine + 20 L-valine  (cytoplasm)

7285. YIL124W_s_COPII_normal_ERGL1A_sec_Sec12p_Sar1p_Sec23p_Sec24p_Erv29p_Bet1p_Bos1p_complex Pre budding complex forming for soluble proteins (YIL124W_COPII_normal_ERGL1A_sec_Sec12p_Sar1p_Sec23p_Sec24p_Erv29p_Bet1p_Bos1p_complex)
   H2O + GTP + YIL124W -> H+ + phosphate + GDP + YIL124W_COP_coated  (endoplasmic reticulum)

7286. YIL124W Mature (YIL124W_Mature)
   YIL124W -> YIL124W_mature  (Golgi)

7287. YIL124W_mature_GLER3_final demand (YIL124W_GLER3_Final_demand)
   YIL124W_mature -> YIL124W_folding  (endoplasmic reticulum)

7288. YIL125W folding into m (YIL125W_folding_m)
   YIL125W_peptide -> YIL125W_folding  (mitochondrion)

7289. YIL125W Misfolding (YIL125W_misfold_m)
   YIL125W_folding -> YIL125W_misfolding  (mitochondrion)

7290. YIL125W Misfolding (YIL125W_degradation_misfolding_m)
   YIL125W_misfolding -> YIL125W_subunit  (mitochondrion)

7291. YIL134W folding into m (YIL134W_folding_m)
   YIL134W_peptide -> YIL134W_folding  (mitochondrion)

7292. YIL134W Misfolding (YIL134W_misfold_m)
   YIL134W_folding -> YIL134W_misfolding  (mitochondrion)

7293. YIL134W Misfolding (YIL134W_degradation_misfolding_m)
   YIL134W_misfolding -> YIL134W_subunit  (mitochondrion)

7294. YIL155C folding into m (YIL155C_folding_m)
   YIL155C_peptide -> YIL155C_folding  (mitochondrion)

7295. YIL155C Misfolding (YIL155C_misfold_m)
   YIL155C_folding -> YIL155C_misfolding  (mitochondrion)

7296. YIL155C Misfolding (YIL155C_degradation_misfolding_m)
   YIL155C_misfolding -> YIL155C_subunit  (mitochondrion)

7297. YIL160C folding into m (YIL160C_folding_m)
   YIL160C_peptide -> YIL160C_folding  (mitochondrion)

7298. YIL160C Misfolding (YIL160C_misfold_m)
   YIL160C_folding -> YIL160C_misfolding  (mitochondrion)

7299. YIL160C Misfolding (YIL160C_degradation_misfolding_m)
   YIL160C_misfolding -> YIL160C_subunit  (mitochondrion)

7300. YIL162W_degradation_misfolding_c
   YIL162W_misfolding -> YIL162W_subunit  (cytoplasm)

7301. r_YIL162W_subunit_degradation
   666 H2O + 666 ATP + YIL162W_subunit -> 666 H+ + 666 phosphate + 30 L-glutamate + 11 L-methionine + 29 L-alanine + 18 L-glutamine + 666 ADP + 32 L-aspartate + 30 L-glycine + 13 L-arginine + 44 L-asparagine + 47 L-serine + 2 L-cysteine + 4 L-histidine + 18 L-isoleucine + 26 L-proline + 39 L-threonine + 16 L-tryptophan + 31 L-tyrosine + 34 L-leucine + 25 L-lysine + 36 L-phenylalanine + 29 L-valine  (cytoplasm)

7302. YIL162W M8 GLNG Golgi N linked glycosylation I sec Och1p complex (YIL162W_GLNG_Golgi_N_linked_glycosylation_I_sec_Och1p_complex)
   13 GDP-alpha-D-mannose + YIL162W_M8 -> 13 GDP + YIL162W_M8_GNG_G1  (Golgi)

7303. YIL162W M8 GLNG Golgi N linked glycosylation II sec MPOLI complex (YIL162W_GLNG_Golgi_N_linked_glycosylation_II_sec_MPOLI_complex)
   117 GDP-alpha-D-mannose + YIL162W_M8_GNG_G1 -> 117 GDP + YIL162W_M8_GNG_G2  (Golgi)

7304. YIL162W M8 GLNG Golgi N linked glycosylation III sec MPoLII complex (YIL162W_GLNG_Golgi_N_linked_glycosylation_III_sec_MPoLII_complex)
   390 GDP-alpha-D-mannose + YIL162W_M8_GNG_G2 -> 390 GDP + YIL162W_M8_GNG_G3  (Golgi)

7305. YIL162W M8 GLNG Golgi N linked glycosylation II sec Mnn1p Mnn2p Mnn5p complex (YIL162W_GLNG_Golgi_N_linked_glycosylation_II_sec_Mnn1p_Mnn2p_Mnn5p_complex)
   13 GDP-alpha-D-mannose + YIL162W_M8_GNG_G3 -> 13 GDP + YIL162W_M8_GNG_G4  (Golgi)

7306. YIL162W_M8_GNG_G4 Mature (YIL162W_Mature)
   YIL162W_M8_GNG_G4 -> YIL162W_M8_GNG_G4_mature  (Golgi)

7307. YIR028W ERAD misfold sec Kar2p complex (YIR028W_misfold_ERAD_sec_Kar2p_complex)
   16 H2O + 16 ATP + YIR028W -> 16 H+ + 16 phosphate + 16 ADP + YIR028W_misf  (endoplasmic reticulum)

7308. YIR028W_ERAD2B
   YIR028W_misf -> YIR028W_misf_G1  (endoplasmic reticulum)

7309. YIR028W_ER no real function3 (YIR028W_ERAD3B)
   YIR028W_misf_G1 -> YIR028W_misf_G2  (endoplasmic reticulum)

7310. YIR028W_ER no real function4 (YIR028W_ERAD4B)
   YIR028W_misf_G2 -> YIR028W_misf_G3  (endoplasmic reticulum)

7311. YIR028W_GPImisfoldII (YIR028W_ERAD5B)
   YIR028W_misf_G3 -> YIR028W_misf_G4  (endoplasmic reticulum)

7312. YIR028W_Survaliancecplx formation of misfoled protein_Yos9p_Hrd3p_Hrd1p_Usa1p_Der1p (YIR028W_ERADL_sec_Cue1p_Ubc6p_Ubc7p_Yos9p_Hrd1p_Hrd3p_Der1p_Usa1p_complex)
   YIR028W_misf_G4 -> YIR028W_misf_G5  (endoplasmic reticulum)

7313. YIR028W_cycle_accumulation
   YIR028W_misf -> YIR028W_misf2  (endoplasmic reticulum)

7314. YIR028W cycle accumulation sec acc kar2p complex (YIR028W_cycle_accumulation_sec_acc_Kar2p_complex)
   160 H2O + 160 ATP + YIR028W_misf2 -> 160 H+ + 160 phosphate + 160 ADP + YIR028W_misfolding_acc  (endoplasmic reticulum)

7315. YIR028W ERAD sec Dsk2p Rad23p Uba1p complex (YIR028W_ERAD7C_sec_Dsk2p_Rad23p_Uba1p_complex)
   YIR028W_misf_G6 -> YIR028W_misfolding  (cytoplasm)

7316. YIR028W_degradation_misfolding_c
   YIR028W_misfolding -> YIR028W_subunit  (cytoplasm)

7317. r_YIR028W_subunit_degradation
   825 H2O + 825 ATP + YIR028W_subunit -> 825 H+ + 825 phosphate + 22 L-glutamate + 12 L-methionine + 54 L-alanine + 12 L-glutamine + 825 ADP + 23 L-aspartate + 42 L-glycine + 23 L-arginine + 36 L-asparagine + 44 L-serine + 14 L-cysteine + 8 L-histidine + 51 L-isoleucine + 28 L-proline + 32 L-threonine + 22 L-tryptophan + 29 L-tyrosine + 57 L-leucine + 25 L-lysine + 55 L-phenylalanine + 47 L-valine  (cytoplasm)

7318. YIR028W_COPII_TransM_ERGL1B_sec_Sec12p_Sar1p_Sec23p_Sec24p_Bet1p_Bos1p_complex Pre budding complex forming for soluble proteins (YIR028W_COPII_TransM_ERGL1B_sec_Sec12p_Sar1p_Sec23p_Sec24p_Bet1p_Bos1p_complex)
   H2O + GTP + YIR028W -> H+ + phosphate + GDP + YIR028W_COP_coated  (endoplasmic reticulum)

7319. YIR028W Mature (YIR028W_Mature)
   YIR028W -> YIR028W_mature  (Golgi)

7320. YIR037W_DSB_PDI_BIP_NEFS_complex Formation of folding complex with Kar2ATP and disulfide bond formation (YIR037W_DSB_sec_BIP_NEFS_complex)
   4.1 H2O + 4.1 ATP + YIR037W -> 4.1 H+ + 4.1 phosphate + 4.1 ADP + YIR037W_Kar2ATPcplx  (endoplasmic reticulum)

7321. YIR037W DSB ERAD sec Dsk2p Rad23p Uba1p complex (YIR037W_ERAD7C_sec_Dsk2p_Rad23p_Uba1p_complex)
   YIR037W_DSB_misf_G6 -> YIR037W_misfolding  (cytoplasm)

7322. YIR037W_degradation_misfolding_c
   YIR037W_misfolding -> YIR037W_subunit  (cytoplasm)

7323. r_YIR037W_subunit_degradation
   211 H2O + 211 ATP + YIR037W_subunit -> 211 H+ + 211 phosphate + 15 L-glutamate + 4 L-methionine + 4 L-alanine + 8 L-glutamine + 211 ADP + 7 L-aspartate + 14 L-glycine + 3 L-arginine + 6 L-asparagine + 10 L-serine + 3 L-cysteine + L-histidine + 8 L-isoleucine + 9 L-proline + 5 L-threonine + L-tryptophan + 8 L-tyrosine + 14 L-leucine + 21 L-lysine + 12 L-phenylalanine + 11 L-valine  (cytoplasm)

7324. YIR037W_DSB Mature (YIR037W_Mature)
   YIR037W_DSB -> YIR037W_DSB_mature  (Golgi)

7325. YIR038C ERAD misfold sec Kar2p complex (YIR038C_misfold_ERAD_sec_Kar2p_complex)
   6 H2O + 6 ATP + YIR038C -> 6 H+ + 6 phosphate + 6 ADP + YIR038C_misf  (endoplasmic reticulum)

7326. YIR038C_ERAD2B
   YIR038C_misf -> YIR038C_misf_G1  (endoplasmic reticulum)

7327. YIR038C_ER no real function3 (YIR038C_ERAD3B)
   YIR038C_misf_G1 -> YIR038C_misf_G2  (endoplasmic reticulum)

7328. YIR038C_ER no real function4 (YIR038C_ERAD4B)
   YIR038C_misf_G2 -> YIR038C_misf_G3  (endoplasmic reticulum)

7329. YIR038C_GPImisfoldII (YIR038C_ERAD5B)
   YIR038C_misf_G3 -> YIR038C_misf_G4  (endoplasmic reticulum)

7330. YIR038C_Survaliancecplx formation of misfoled protein_Yos9p_Hrd3p_Hrd1p_Usa1p_Der1p (YIR038C_ERADL_sec_Cue1p_Ubc6p_Ubc7p_Yos9p_Hrd1p_Hrd3p_Der1p_Usa1p_complex)
   YIR038C_misf_G4 -> YIR038C_misf_G5  (endoplasmic reticulum)

7331. YIR038C_cycle_accumulation
   YIR038C_misf -> YIR038C_misf2  (endoplasmic reticulum)

7332. YIR038C cycle accumulation sec acc kar2p complex (YIR038C_cycle_accumulation_sec_acc_Kar2p_complex)
   60 H2O + 60 ATP + YIR038C_misf2 -> 60 H+ + 60 phosphate + 60 ADP + YIR038C_misfolding_acc  (endoplasmic reticulum)

7333. YIR038C ERAD sec Dsk2p Rad23p Uba1p complex (YIR038C_ERAD7C_sec_Dsk2p_Rad23p_Uba1p_complex)
   YIR038C_misf_G6 -> YIR038C_misfolding  (cytoplasm)

7334. YIR038C_degradation_misfolding_c
   YIR038C_misfolding -> YIR038C_subunit  (cytoplasm)

7335. r_YIR038C_subunit_degradation
   304 H2O + 304 ATP + YIR038C_subunit -> 304 H+ + 304 phosphate + 17 L-glutamate + 7 L-methionine + 18 L-alanine + 8 L-glutamine + 304 ADP + 14 L-aspartate + 11 L-glycine + 9 L-arginine + 7 L-asparagine + 21 L-serine + 7 L-histidine + 16 L-isoleucine + 13 L-proline + 3 L-threonine + 3 L-tryptophan + 11 L-tyrosine + 26 L-leucine + 19 L-lysine + 14 L-phenylalanine + 11 L-valine  (cytoplasm)

7336. YIR038C_s_COPII_normal_ERGL1A_sec_Sec12p_Sar1p_Sec23p_Sec24p_Erv29p_Bet1p_Bos1p_complex Pre budding complex forming for soluble proteins (YIR038C_COPII_normal_ERGL1A_sec_Sec12p_Sar1p_Sec23p_Sec24p_Erv29p_Bet1p_Bos1p_complex)
   H2O + GTP + YIR038C -> H+ + phosphate + GDP + YIR038C_COP_coated  (endoplasmic reticulum)

7337. YIR038C Mature (YIR038C_Mature)
   YIR038C -> YIR038C_mature  (Golgi)

7338. YJL003W folding into m (YJL003W_folding_m)
   YJL003W_peptide -> YJL003W_folding  (mitochondrion)

7339. YJL003W Misfolding (YJL003W_misfold_m)
   YJL003W_folding -> YJL003W_misfolding  (mitochondrion)

7340. YJL003W Misfolding (YJL003W_degradation_misfolding_m)
   YJL003W_misfolding -> YJL003W_subunit  (mitochondrion)

7341. YJL026W folding into n (YJL026W_folding_n)
   YJL026W_peptide -> YJL026W_folding  (nucleus)

7342. YJL026W Misfolding (YJL026W_misfold_n)
   YJL026W_folding -> YJL026W_misfolding  (nucleus)

7343. YJL026W Misfolding (YJL026W_degradation_misfolding_n)
   YJL026W_misfolding -> YJL026W_subunit  (nucleus)

7344. YJL045W folding into m (YJL045W_folding_m)
   YJL045W_peptide -> YJL045W_folding  (mitochondrion)

7345. YJL045W Misfolding (YJL045W_misfold_m)
   YJL045W_folding -> YJL045W_misfolding  (mitochondrion)

7346. YJL045W Misfolding (YJL045W_degradation_misfolding_m)
   YJL045W_misfolding -> YJL045W_subunit  (mitochondrion)

7347. YJL046W folding into m (YJL046W_folding_m)
   YJL046W_peptide -> YJL046W_folding  (mitochondrion)

7348. YJL046W Misfolding (YJL046W_misfold_m)
   YJL046W_folding -> YJL046W_misfolding  (mitochondrion)

7349. YJL046W Misfolding (YJL046W_degradation_misfolding_m)
   YJL046W_misfolding -> YJL046W_subunit  (mitochondrion)

7350. YJL062W_GPI_the luminal part of the protein is attached to a GPI anchor via a phosphoethanolaminethe luminal part of the protein is attached to a GPI anchor via a phosphoethanolamine_GPIR_complex (YJL062W_GPIRI_sec_GPIR_complex)
   6-O-2-O-((2-aminoethyl)phosphoryl)-alpha-D-mannosyl-(1-2)-{alpha-D-mannosyl-2-O-((2-aminoethyl)phosphoryl)-(1-2)-alpha-D-mannosyl-(1-6)-2-O-((2-aminoethyl)phosphoryl)-alpha-D-mannosyl-(1-4)-alpha-D-glucosaminyl}-O-acyl-1-phosphatidyl-1D-myo-inositol + YJL062W -> H2O + YJL062W_GPI_G1  (endoplasmic reticulum)

7351. YJL062W_GPI_removal of the unsaturated acyl chain at the sn-2 position of diacylglycerol to form lyso-GPI_Per1p (YJL062W_GPIRIII_sec_Per1p_complex)
   H2O + YJL062W_GPI_G2 -> oleate + YJL062W_GPI_G3  (endoplasmic reticulum)

7352. YJL062W_GPI_C26 saturated acyl chain is transferred to the sn-2 position_Gup1p (YJL062W_GPIRIV_sec_Gup1p_complex)
   hexacosanoyl-CoA + YJL062W_GPI_G3 -> H+ + CoA + YJL062W_GPI_G4  (endoplasmic reticulum)

7353. YJL062W_degradation_misfolding_c
   YJL062W_misfolding -> YJL062W_subunit  (cytoplasm)

7354. r_YJL062W_subunit_degradation
   1037 H2O + 1037 ATP + YJL062W_subunit -> 1037 H+ + 1037 phosphate + 23 L-glutamate + 22 L-methionine + 45 L-alanine + 40 L-glutamine + 1037 ADP + 43 L-aspartate + 36 L-glycine + 17 L-arginine + 45 L-asparagine + 63 L-serine + 9 L-cysteine + 22 L-histidine + 67 L-isoleucine + 32 L-proline + 45 L-threonine + 24 L-tryptophan + 25 L-tyrosine + 98 L-leucine + 29 L-lysine + 62 L-phenylalanine + 52 L-valine  (cytoplasm)

7355. YJL062W GPI G6 M8 GLNG Golgi N linked glycosylation I sec Och1p complex (YJL062W_GLNG_Golgi_N_linked_glycosylation_I_sec_Och1p_complex)
   4 GDP-alpha-D-mannose + YJL062W_GPI_G6_M8 -> 4 GDP + YJL062W_GPI_G6_M8_GNG_G1  (Golgi)

7356. YJL062W GPI G6 M8 GLNG Golgi N linked glycosylation II sec MPOLI complex (YJL062W_GLNG_Golgi_N_linked_glycosylation_II_sec_MPOLI_complex)
   36 GDP-alpha-D-mannose + YJL062W_GPI_G6_M8_GNG_G1 -> 36 GDP + YJL062W_GPI_G6_M8_GNG_G2  (Golgi)

7357. YJL062W GPI G6 M8 GLNG Golgi N linked glycosylation III sec MPoLII complex (YJL062W_GLNG_Golgi_N_linked_glycosylation_III_sec_MPoLII_complex)
   120 GDP-alpha-D-mannose + YJL062W_GPI_G6_M8_GNG_G2 -> 120 GDP + YJL062W_GPI_G6_M8_GNG_G3  (Golgi)

7358. YJL062W GPI G6 M8 GLNG Golgi N linked glycosylation II sec Mnn1p Mnn2p Mnn5p complex (YJL062W_GLNG_Golgi_N_linked_glycosylation_II_sec_Mnn1p_Mnn2p_Mnn5p_complex)
   4 GDP-alpha-D-mannose + YJL062W_GPI_G6_M8_GNG_G3 -> 4 GDP + YJL062W_GPI_G6_M8_GNG_G4  (Golgi)

7359. YJL062W_GPI_G6_M8_GNG_G4 Mature (YJL062W_Mature)
   YJL062W_GPI_G6_M8_GNG_G4 -> YJL062W_GPI_G6_M8_GNG_G4_mature  (Golgi)

7360. YJL071W folding into m (YJL071W_folding_m)
   YJL071W_peptide -> YJL071W_folding  (mitochondrion)

7361. YJL071W Misfolding (YJL071W_misfold_m)
   YJL071W_folding -> YJL071W_misfolding  (mitochondrion)

7362. YJL071W Misfolding (YJL071W_degradation_misfolding_m)
   YJL071W_misfolding -> YJL071W_subunit  (mitochondrion)

7363. YJL091C_GPI_the luminal part of the protein is attached to a GPI anchor via a phosphoethanolaminethe luminal part of the protein is attached to a GPI anchor via a phosphoethanolamine_GPIR_complex (YJL091C_GPIRI_sec_GPIR_complex)
   6-O-2-O-((2-aminoethyl)phosphoryl)-alpha-D-mannosyl-(1-2)-{alpha-D-mannosyl-2-O-((2-aminoethyl)phosphoryl)-(1-2)-alpha-D-mannosyl-(1-6)-2-O-((2-aminoethyl)phosphoryl)-alpha-D-mannosyl-(1-4)-alpha-D-glucosaminyl}-O-acyl-1-phosphatidyl-1D-myo-inositol + YJL091C -> H2O + YJL091C_GPI_G1  (endoplasmic reticulum)

7364. YJL091C_GPI_removal of the unsaturated acyl chain at the sn-2 position of diacylglycerol to form lyso-GPI_Per1p (YJL091C_GPIRIII_sec_Per1p_complex)
   H2O + YJL091C_GPI_G2 -> oleate + YJL091C_GPI_G3  (endoplasmic reticulum)

7365. YJL091C_GPI_C26 saturated acyl chain is transferred to the sn-2 position_Gup1p (YJL091C_GPIRIV_sec_Gup1p_complex)
   hexacosanoyl-CoA + YJL091C_GPI_G3 -> H+ + CoA + YJL091C_GPI_G4  (endoplasmic reticulum)

7366. YJL091C GPI G6 ERAD sec Dsk2p Rad23p Uba1p complex (YJL091C_ERAD7C_sec_Dsk2p_Rad23p_Uba1p_complex)
   YJL091C_GPI_G6_misf_G6 -> YJL091C_misfolding  (cytoplasm)

7367. YJL091C_degradation_misfolding_c
   YJL091C_misfolding -> YJL091C_subunit  (cytoplasm)

7368. r_YJL091C_subunit_degradation
   637 H2O + 637 ATP + YJL091C_subunit -> 637 H+ + 637 phosphate + 13 L-glutamate + 9 L-methionine + 24 L-alanine + 9 L-glutamine + 637 ADP + 12 L-aspartate + 25 L-glycine + 16 L-arginine + 29 L-asparagine + 49 L-serine + 9 L-cysteine + 3 L-histidine + 39 L-isoleucine + 19 L-proline + 32 L-threonine + 10 L-tryptophan + 24 L-tyrosine + 75 L-leucine + 27 L-lysine + 37 L-phenylalanine + 30 L-valine  (cytoplasm)

7369. YJL091C_GPI_G6 Mature (YJL091C_Mature)
   YJL091C_GPI_G6 -> YJL091C_GPI_G6_mature  (Golgi)

7370. YJL097W ERAD misfold sec Kar2p complex (YJL097W_misfold_ERAD_sec_Kar2p_complex)
   5 H2O + 5 ATP + YJL097W -> 5 H+ + 5 phosphate + 5 ADP + YJL097W_misf  (endoplasmic reticulum)

7371. YJL097W_ERAD2B
   YJL097W_misf -> YJL097W_misf_G1  (endoplasmic reticulum)

7372. YJL097W_ER no real function3 (YJL097W_ERAD3B)
   YJL097W_misf_G1 -> YJL097W_misf_G2  (endoplasmic reticulum)

7373. YJL097W_ER no real function4 (YJL097W_ERAD4B)
   YJL097W_misf_G2 -> YJL097W_misf_G3  (endoplasmic reticulum)

7374. YJL097W_GPImisfoldII (YJL097W_ERAD5B)
   YJL097W_misf_G3 -> YJL097W_misf_G4  (endoplasmic reticulum)

7375. YJL097W sec Cue1p Ubc6p Ubc7p Hrd1p Hrd3p Der1p complex (YJL097W_ERADM_sec_Cue1p_Ubc6p_Ubc7p_Hrd1p_Hrd3p_Der1p_complex)
   YJL097W_misf_G4 -> YJL097W_misf_G5  (endoplasmic reticulum)

7376. YJL097W_ERADM2_sec_Cue1p_Ubc6p_Ubc7p_Doa10p_complex
   YJL097W_misf_G4 -> YJL097W_misf_G5  (endoplasmic reticulum)

7377. YJL097W_cycle_accumulation
   YJL097W_misf -> YJL097W_misf2  (endoplasmic reticulum)

7378. YJL097W cycle accumulation sec acc kar2p complex (YJL097W_cycle_accumulation_sec_acc_Kar2p_complex)
   50 H2O + 50 ATP + YJL097W_misf2 -> 50 H+ + 50 phosphate + 50 ADP + YJL097W_misfolding_acc  (endoplasmic reticulum)

7379. YJL097W ERAD sec Dsk2p Rad23p Uba1p complex (YJL097W_ERAD7C_sec_Dsk2p_Rad23p_Uba1p_complex)
   YJL097W_misf_G6 -> YJL097W_misfolding  (cytoplasm)

7380. YJL097W_degradation_misfolding_c
   YJL097W_misfolding -> YJL097W_subunit  (cytoplasm)

7381. r_YJL097W_subunit_degradation
   254 H2O + 254 ATP + YJL097W_subunit -> 254 H+ + 254 phosphate + 4 L-glutamate + 6 L-methionine + 14 L-alanine + 8 L-glutamine + 254 ADP + 10 L-glycine + 8 L-arginine + 6 L-asparagine + 16 L-serine + 2 L-cysteine + L-histidine + 18 L-isoleucine + 8 L-proline + 7 L-threonine + 3 L-tryptophan + 14 L-tyrosine + 33 L-leucine + 10 L-lysine + 11 L-phenylalanine + 18 L-valine  (cytoplasm)